A KEGG organism pathway
Organism: Mesomycoplasma hyorhinis GDL-1 (Prokaryotes > Bacteria > Mycoplasmatota > Mesomycoplasma)
Derived from the reference map by orthology, which does not show that the pathway is active here.

[Reactions]
  D-Fructose 6-phosphate <=> D-Mannose 6-phosphate. D-Mannose 6-phosphate <=> D-Fructose 6-phosphate (R00772, EC 5.3.1.8). Catalysed by mannose-6-phosphate isomerase: MYM_0539.
  D-Fructose 6-phosphate => D-Fructose 1,6-bisphosphate. ATP + D-Fructose 6-phosphate <=> ADP + D-Fructose 1,6-bisphosphate (R00756, EC 2.7.1.11). Catalysed by 6-phosphofructokinase 1: pfkA (MYM_0585).
  D-Fructose 1,6-bisphosphate <=> D-Glyceraldehyde 3-phosphate. D-Fructose 1,6-bisphosphate <=> Glycerone phosphate + D-Glyceraldehyde 3-phosphate (R01068, EC 4.1.2.13). Catalysed by fructose-bisphosphate aldolase, class II: fba (MYM_0096).
  D-Glyceraldehyde 3-phosphate <=> Glycerone phosphate (R01015, EC 5.3.1.1). Catalysed by triosephosphate isomerase (TIM): tpiA (MYM_0166).
  D-Fructose 1-phosphate <=> Glycerone phosphate + D-Glyceraldehyde (R02568, EC 4.1.2.13). Catalysed by fructose-bisphosphate aldolase, class II: fba.
  D-Fructose 1-phosphate => D-Fructose 1,6-bisphosphate. ATP + D-Fructose 1-phosphate <=> ADP + D-Fructose 1,6-bisphosphate (R13203, EC 2.7.1.56). Catalysed by 1-phosphofructokinase: pfkB (MYM_0540).
  D-Fructose => D-Fructose 1-phosphate. Protein N(pi)-phospho-L-histidine + D-Fructose <=> Protein histidine + D-Fructose 1-phosphate (R03232, EC 2.7.1.202). Catalysed by fructose PTS system EIIBC or EIIC component: fruA (MYM_0356).
  D-Allose 6-phosphate <=> D-Allulose 6-phosphate (R09030, EC 5.3.1.6). Catalysed by ribose 5-phosphate isomerase B: rpiB (MYM_0696).
  D-Mannitol 1-phosphate <=> D-Fructose 6-phosphate. D-Mannitol 1-phosphate + NAD+ <=> D-Fructose 6-phosphate + NADH + H+ (R00758, EC 1.1.1.17). Catalysed by mannitol-1-phosphate 5-dehydrogenase: mtlD (MYM_0182).
  Mannitol => D-Mannitol 1-phosphate. Protein N(pi)-phospho-L-histidine + Mannitol <=> Protein histidine + D-Mannitol 1-phosphate (R02704, EC 2.7.1.197). Catalysed by mannitol PTS system EIIA component: mtlF (MYM_0181).

Name of this pathway: Fructose and mannose metabolism - Mesomycoplasma hyorhinis GDL-1
KEGG pathway mhh00051
Class: Metabolism > Carbohydrate metabolism
